A KEGG organism pathway
Organism: Marinobacter sp. BSs20148 (Prokaryotes > Bacteria > other Gammaproteobacteria > Marinobacter)
Genes are placed on KEGG's reference pathway by orthology. The organism may not use every step.

[Reactions]
  L-Methionine => S-Adenosyl-L-methionine. Orthophosphate + Diphosphate + S-Adenosyl-L-methionine <=> ATP + L-Methionine + H2O (R00177, EC 2.5.1.6). Catalysed by S-adenosylmethionine synthetase: metK (MRBBS_3098).
  3-Dehydroshikimate => 3,5-Dehydroshikimate. 3-Dehydroshikimate + NADP+ <=> 3,5-Dehydroshikimate + NADPH + H+ (R12885, EC 1.1.1.25). Catalysed by shikimate dehydrogenase: aroE (MRBBS_0044).

The pathway described above: Biosynthesis of various plant secondary metabolites - Marinobacter sp. BSs20148
KEGG pathway mbs00999
Class: Metabolism > Biosynthesis of other secondary metabolites
